Oxidative Phosphorylation in Escherichia coli str. K-12 substr. MG1655
Subsystem of OptFlux repository model iAF1260, a genome-scale metabolic model of Escherichia coli str. K-12 substr. MG1655. It holds 52 reactions and 94 genes.

reaction | equation | compartment | EC | gene rule | PMID
ATP synthase four protons for one ATP periplasm | ADP [cytosol] + Phosphate [cytosol] + 4 H [periplasm] <-> ATP [cytosol] + 3 H [cytosol] + H2O [cytosol] | several | 3.6.3.14 | ((atpF and atpE and atpB) and (atpC and atpD and atpG and atpA and atpH)) or ((atpF and atpE and atpB) and (atpC and atpD and atpG and atpA and atpH) and atpI) | -
gamma butyrobetainyl CoA carnitine CoA transferase | gamma butyrobetainyl CoA + L Carnitine <-> L Carnitinyl CoA + gamma butyrobetaine | cytosol | 2.8.3.21 | caiB | -
carnitine CoA racemase | L Carnitinyl CoA <-> D carnitinyl CoA | cytosol | 5.1.1 | caiD | -
crotonobetainyl CoA carnitine CoA transferase | L Carnitine + crotonobetainyl CoA <-> L Carnitinyl CoA + crotonobetaine | cytosol | 2.8.3.21 | caiB | -
Carnityl CoA dehydratse | L Carnitinyl CoA <-> crotonobetainyl CoA + H2O | cytosol | 4.2.1.149 | caiD | -
Crotonobetaine CoA Ligase | ATP + CoA + crotonobetaine -> ADP + crotonobetainyl CoA + Phosphate | cytosol | - | caiC | -
Carnitine CoA Ligase | ATP + CoA + L Carnitine -> ADP + L Carnitinyl CoA + Phosphate | cytosol | - | caiC | -
D Carnitine CoA Ligase | ATP + CoA + D Carnitine -> ADP + D carnitinyl CoA + Phosphate | cytosol | - | caiC | -
cytochrome oxidase bd ubiquinol 8 2 protons periplasm | 2 H [cytosol] + 0.5 O2 [cytosol] + Ubiquinol 8 [cytosol] -> H2O [cytosol] + Ubiquinone 8 [cytosol] + 2 H [periplasm] | several | - | (appC and appB) or (cydA and cydB) | -
cytochrome oxidase bo3 ubiquinol 8 4 protons periplasm | 4 H [cytosol] + 0.5 O2 [cytosol] + Ubiquinol 8 [cytosol] -> H2O [cytosol] + Ubiquinone 8 [cytosol] + 4 H [periplasm] | several | - | cyoD and cyoC and cyoB and cyoA | -
formate dehydrogenase quinone 8 periplasm | 2 H [cytosol] + Ubiquinone 8 [cytosol] + Formate [periplasm] -> CO2 [cytosol] + Ubiquinol 8 [cytosol] + H [periplasm] | several | 1.2.2.1 | (fdoI and fdoH and fdoG) or (fdnG and fdnH and fdnI) | -
glycerol 3 phosphate dehydrogenase ubiquinone 8 | Glycerol 3 phosphate + Ubiquinone 8 -> Dihydroxyacetone phosphate + Ubiquinol 8 | cytosol | 1.1.99.5 | (glpA and glpB and glpC) or glpD | -
Glucose dehydrogenase ubiquinone 8 as acceptor periplasm | Ubiquinone 8 [cytosol] + D Glucose [periplasm] + H2O [periplasm] -> Ubiquinol 8 [cytosol] + D Gluconate [periplasm] + H [periplasm] | several | - | yliI or gcd | -
hydrogenase ubiquinone 8 2 protons periplasm | 2 H [cytosol] + H2 [cytosol] + Ubiquinone 8 [cytosol] -> Ubiquinol 8 [cytosol] + 2 H [periplasm] | several | 1.18.99.1 | (hyaA and hyaB and hyaC) or (hybC and hybO) or (hycG and hycF and hycE and hycD and hycC and hycB) | -
D lactate dehydrogenase | D Lactate + Ubiquinone 8 -> Pyruvate + Ubiquinol 8 | cytosol | 1.1.2.4 | dld | -
pyruvate oxidase | H2O + Pyruvate + Ubiquinone 8 -> Acetate + CO2 + Ubiquinol 8 | cytosol | 1.2.2.2 | poxB | -
L Lactate dehydrogenase ubiquinone | L Lactate + Ubiquinone 8 -> Pyruvate + Ubiquinol 8 | cytosol | 1.1.2.3 | lldD | -
NADH dehydrogenase ubiquinone 8 3 protons periplasm | 4 H [cytosol] + Nicotinamide adenine dinucleotide reduced [cytosol] + Ubiquinone 8 [cytosol] -> NAD+ [cytosol] + Ubiquinol 8 [cytosol] + 3 H [periplasm] | several | 1.6.5.3 | nuoN and nuoM and nuoL and nuoK and nuoJ and nuoI and nuoH and nuoG and nuoF and nuoE and nuoC and nuoB and nuoA | -
NADH dehydrogenase ubiquinone 8 | H + Nicotinamide adenine dinucleotide reduced + Ubiquinone 8 -> NAD+ + Ubiquinol 8 | cytosol | 1.6.5.3 | ndh | -
NADPH Quinone Reductase Ubiquinone 8 | H + Nicotinamide adenine dinucleotide phosphate reduced + Ubiquinone 8 -> NADP+ + Ubiquinol 8 | cytosol | 1.6.99.6 | mdaB | -
NAD transhydrogenase | NAD+ + Nicotinamide adenine dinucleotide phosphate reduced -> Nicotinamide adenine dinucleotide reduced + NADP+ | cytosol | 1.6.1.1, 1.6.1.2, 1.6.1.3 | sthA or (pntB and pntA) | -
Nitrate reductase Ubiquinol 8 periplasm | 2 H [cytosol] + Nitrate [cytosol] + Ubiquinol 8 [cytosol] -> H2O [cytosol] + Nitrite [cytosol] + Ubiquinone 8 [cytosol] + 2 H [periplasm] | several | 1.7.99.4 | (narV and narW and narY and narZ) or (narG and narH and narJ and narI) | -
nitrite Reductase NADH | 5 H + 3 Nicotinamide adenine dinucleotide reduced + Nitrite -> 2 H2O + 3 NAD+ + Ammonium | cytosol | 1.7.1.15, 1.7.1.4 | nirB and nirD | -
polyphosphate kinase | ATP + Diphosphate <-> ADP + Inorganic triphosphate | cytosol | 2.7.4.1 | ppk | -
polyphosphate kinase | ATP + Phosphate <-> ADP + Diphosphate | cytosol | 2.7.4.1 | ppk | -
quinol monooxygenase Ubiquinol 8 | 2 O2 + Ubiquinol 8 -> 2 H + 2 Superoxide anion + Ubiquinone 8 | cytosol | - | ygiN | -
succinate dehydrogenase irreversible | Ubiquinone 8 + Succinate -> Fumarate + Ubiquinol 8 | cytosol | 1.3.99.1 | sdhC and sdhD and sdhA and sdhB | -
NAD P transhydrogenase periplasm | Nicotinamide adenine dinucleotide reduced [cytosol] + NADP+ [cytosol] + 2 H [periplasm] -> 2 H [cytosol] + NAD+ [cytosol] + Nicotinamide adenine dinucleotide phosphate reduced [cytosol] | several | 1.6.1.1 | pntB and pntA | -
thioredoxin reductase NADPH | H + Nicotinamide adenine dinucleotide phosphate reduced + Oxidized thioredoxin -> NADP+ + Reduced thioredoxin | cytosol | 1.8.1.9 | (trxA and (trxB and trxB)) or trxC | -
cytochrome oxidase bd menaquinol 8 2 protons periplasm | 2 H [cytosol] + Menaquinol 8 [cytosol] + 0.5 O2 [cytosol] -> H2O [cytosol] + Menaquinone 8 [cytosol] + 2 H [periplasm] | several | - | appC and appB | -
Formate Dehydrogenase menaquinone 8 periplasm | 2 H [cytosol] + Menaquinone 8 [cytosol] + Formate [periplasm] -> CO2 [cytosol] + Menaquinol 8 [cytosol] + H [periplasm] | several | 1.2.2.1 | (fdnG and fdnH and fdnI) or (fdoI and fdoH and fdoG) | -
Dimethyl sulfoxide reductase Menaquinol 8 | Dimethyl sulfoxide + Menaquinol 8 -> Dimethyl sulfide + H2O + Menaquinone 8 | cytosol | - | (ynfE and ynfF and ynfG and ynfH) or (dmsA and dmsB and dmsC) | -
glycerol 3 phosphate dehydrogenase menaquinone 8 | Glycerol 3 phosphate + Menaquinone 8 -> Dihydroxyacetone phosphate + Menaquinol 8 | cytosol | 1.1.99.5 | glpA and glpB and glpC | -
Dimethyl sulfoxide reductase Menaquinol 8 periplasm | Menaquinol 8 [cytosol] + Dimethyl sulfoxide [periplasm] -> Menaquinone 8 [cytosol] + Dimethyl sulfide [periplasm] + H2O [periplasm] | several | - | torZ and torY | -
Hydrogenase menaquinone8 2 protons periplasm | 2 H [cytosol] + H2 [cytosol] + Menaquinone 8 [cytosol] -> Menaquinol 8 [cytosol] + 2 H [periplasm] | several | 1.18.99.1 | (hyaA and hyaB and hyaC) or (hybC and hybO) | -
Nitrate reductase Menaquinol 8 periplasm | 2 H [cytosol] + Menaquinol 8 [cytosol] + Nitrate [cytosol] -> H2O [cytosol] + Menaquinone 8 [cytosol] + Nitrite [cytosol] + 2 H [periplasm] | several | - | (narV and narW and narY and narZ) or (narG and narH and narJ and narI) | -
L Lactate dehydrogenase menaquinone | L Lactate + Menaquinone 8 -> Menaquinol 8 + Pyruvate | cytosol | 1.1.2.3 | lldD | -
quinol monooxygenase menaquinol 8 | Menaquinol 8 + 2 O2 -> 2 H + Menaquinone 8 + 2 Superoxide anion | cytosol | - | ygiN | -
NADH dehydrogenase menaquinone 8 0 protons | H + Menaquinone 8 + Nicotinamide adenine dinucleotide reduced -> Menaquinol 8 + NAD+ | cytosol | 1.6.5.3 | ndh | -
Trimethylamine N oxide reductase menaquinol 8 | H + Menaquinol 8 + Trimethylamine N oxide -> H2O + Menaquinone 8 + trimethylamine | cytosol | - | (ynfE and ynfF and ynfG and ynfH) or (dmsA and dmsB and dmsC) | -
NADH dehydrogenase menaquinone 8 3 protons periplasm | 4 H [cytosol] + Menaquinone 8 [cytosol] + Nicotinamide adenine dinucleotide reduced [cytosol] -> Menaquinol 8 [cytosol] + NAD+ [cytosol] + 3 H [periplasm] | several | 1.6.5.3 | nuoN and nuoM and nuoL and nuoK and nuoJ and nuoI and nuoH and nuoG and nuoF and nuoE and nuoC and nuoB and nuoA | -
Trimethylamine N oxide reductase menaquinol 8 periplasm | Menaquinol 8 [cytosol] + H [periplasm] + Trimethylamine N oxide [periplasm] -> Menaquinone 8 [cytosol] + H2O [periplasm] + trimethylamine [periplasm] | several | - | (torZ and torY) or (torC and torA) | -
NADPH Quinone Reductase Menaquinone 8 | H + Menaquinone 8 + Nicotinamide adenine dinucleotide phosphate reduced -> Menaquinol 8 + NADP+ | cytosol | 1.6.99.6 | mdaB | -
Dimethyl sulfoxide reductase Demethylmenaquinol 8 | 2 Demethylmenaquinol 8 + Dimethyl sulfoxide -> 2 Demethylmenaquinone 8 + Dimethyl sulfide + H2O | cytosol | - | dmsA and dmsB and dmsC | -
glycerol 3 phosphate dehydrogenase demethylmenaquinone 8 | 2 Demethylmenaquinone 8 + Glycerol 3 phosphate -> 2 Demethylmenaquinol 8 + Dihydroxyacetone phosphate | cytosol | 1.1.99.5 | glpA and glpB and glpC | -
Dimethyl sulfoxide reductase Demethylmenaquinol 8 periplasm | 2 Demethylmenaquinol 8 [cytosol] + Dimethyl sulfoxide [periplasm] -> 2 Demethylmenaquinone 8 [cytosol] + Dimethyl sulfide [periplasm] + H2O [periplasm] | several | - | torZ and torY | -
Hydrogenase Demethylmenaquinone 8 2 protons periplasm | 2 Demethylmenaquinone 8 [cytosol] + 2 H [cytosol] + H2 [cytosol] -> 2 Demethylmenaquinol 8 [cytosol] + 2 H [periplasm] | several | 1.18.99.1 | (hyaA and hyaB and hyaC) or (hybC and hybO) | -
Trimethylamine N oxide reductase demethylmenaquinol 8 | 2 Demethylmenaquinol 8 + H + Trimethylamine N oxide -> 2 Demethylmenaquinone 8 + H2O + trimethylamine | cytosol | - | dmsA and dmsB and dmsC | -
NADH dehydrogenase demethylmenaquinone 8 3 protons periplasm | 2 Demethylmenaquinone 8 [cytosol] + 4 H [cytosol] + Nicotinamide adenine dinucleotide reduced [cytosol] -> 2 Demethylmenaquinol 8 [cytosol] + NAD+ [cytosol] + 3 H [periplasm] | several | 1.6.5.3 | nuoN and nuoM and nuoL and nuoK and nuoJ and nuoI and nuoH and nuoG and nuoF and nuoE and nuoC and nuoB and nuoA | -
Trimethylamine N oxide reductase demethylmenaquinol 8 periplasm | 2 Demethylmenaquinol 8 [cytosol] + H [periplasm] + Trimethylamine N oxide [periplasm] -> 2 Demethylmenaquinone 8 [cytosol] + H2O [periplasm] + trimethylamine [periplasm] | several | - | (torZ and torY) or (torC and torA) | -
NADH dehydrogenase demethylmenaquinone 8 0 protons | 2 Demethylmenaquinone 8 + H + Nicotinamide adenine dinucleotide reduced -> 2 Demethylmenaquinol 8 + NAD+ | cytosol | 1.6.5.3 | ndh | -
NADPH Quinone Reductase 2 Demethylmenaquinone 8 | 2 Demethylmenaquinone 8 + H + Nicotinamide adenine dinucleotide phosphate reduced -> 2 Demethylmenaquinol 8 + NADP+ | cytosol | 1.6.99.6 | mdaB | -